One subsystem of 2014_06_26_model (marichards/methanococcus), a genome-scale metabolic model of an organism or community that the file does not name: 10 reactions and 5 genes.
The model file names no subsystems; reactions are grouped by the subsystem or pathway that their identifiers have in BiGG, VMH, KEGG or MetaCyc, so a group may be only a fragment of its pathway.

reaction | equation | compartment | EC | gene rule | PMID
Hexaprenyl-pyrophosphate-synthase | 3 PPi + all-trans-Hexaprenyl_diphosphate → 3 Isopentenyldiphosphate + Farnesyldiphosphate | cytosol | 2.5.1.83 | - | -
trans,trans-Farnesyl-diphosphate:isopentenyl-diphosphate | Isopentenyldiphosphate + Farnesyldiphosphate → PPi + Geranylgeranyl_diphosphate | cytosol | 2.5.1.29 | mmp0045 | -
Geranyl-diphosphate:isopentenyl-diphosphate geranyltrans-transferase | Isopentenyldiphosphate + Geranyldiphosphate ⇌ PPi + Farnesyldiphosphate | cytosol | 2.5.1.10 | mmp0045 and mmp0045 and mmp0045 | -
di-trans,poly-cis-Decaprenyl-diphosphate:isopentenyl-diphosphate | 7 Isopentenyldiphosphate + trans_trans_cis-Geranylgeranyl_diphosphate → 7 PPi + Bactoprenyl_diphosphate | cytosol | 2.5.1.31 | mmp1345 | -
Isopentenyl-diphosphate delta3-delta2-isomerase | Isopentenyldiphosphate ⇌ DMAPP | cytosol | 5.3.3.2 | mmp0043 | -
Dimethylallyl-diphosphate:isopentenyl-diphosphate | Isopentenyldiphosphate + DMAPP ⇌ PPi + Geranyldiphosphate | cytosol | 2.5.1.1 | mmp0045 and mmp0045 and mmp0045 | -
(R)-Mevalonate:NADP+ oxidoreductase (CoA acylating) | 2 H + 2 NADPH + HMG-CoA → CoA + 2 NADP + Mevalonic_acid | cytosol | 1.1.1.34 | mmp0087 | -
ATP:(R)-mevalonate 5-phosphotransferase | ATP + Mevalonic_acid ⇌ ADP + 5-phosphomevalonate | cytosol | 2.7.1.36 | mmp1335 | -
ATP:(R)-5-phosphomevalonate phosphotransferase | ATP + 5-phosphomevalonate → ADP + 5-diphosphomevalonate | cytosol | 2.7.4.2 | mmp1335 | -
ATP:(R)-5-diphosphomevalonate carboxy-lyase (dehydrating) | ATP + 5-diphosphomevalonate → CO2 + Phosphate + ADP + Isopentenyldiphosphate | cytosol | 4.1.1.33 | - | -

Genes: mmp0045, mmp1345, mmp1335, mmp0043, mmp0087

Subsystem: Terpenoid backbone biosynthesis